AGORA2 Staphylococcus aureus M0493: Vitamin B12 metabolism
Organism: Staphylococcus aureus M0493
11 reactions and 3 genes.

- ATP + Cobinamide + H+ ⇌ Adenosyl cobinamide + triphosphate(5-) in the cytosol. Cobinamide adenyltransferase (EC 2.5.1.17), no gene assigned.
- Adenosyl cobinamide + ATP → Adenosyl cobinamide phosphate + ADP + H+ in the cytosol. Adenosyl cobinamide kinase (EC 2.7.1.156), no gene assigned.
- Adenosyl cobinamide phosphate + GTP + H+ → Adenosine-GDP-cobinamide + Diphosphate in the cytosol. Adenosyl cobinamide phosphate guanyltransferase (EC 2.7.1.156), no gene assigned.
- Adenosine-GDP-cobinamide + N1-(alpha-D-ribosyl)-5,6-dimethylbenzimidazole → Adenosylcobalamin + GMP + H+ in the cytosol. Adenosylcobalamin 5-phosphate synthase (EC 3.1.3.73), no gene assigned.
- ATP + Cob(I)alamin + H+ ⇌ Adenosylcobalamin + triphosphate(5-) in the cytosol. cob(I)alamin adenosyltransferase (EC 2.5.1.17), no gene assigned.
- 2 S-Adenosyl-L-methionine + Coproporphyrinogen III → 2 CO2 + 2 5-Deoxyadenosine + 2 L-methionine + Protoporphyrinogen IX in the cytosol. Oxygen Independent coproporphyrinogen-III oxidase (EC 1.3.99.22), no gene assigned.
- N1-(5-Phospho-alpha-D-ribosyl)-5,6-dimethylbenzimidazole + H2O → phosphate + N1-(alpha-D-ribosyl)-5,6-dimethylbenzimidazole in the cytosol. alpha-ribazole 5-phosphate phosphatase (EC 3.1.3.-), no gene assigned.
- S-Adenosyl-L-methionine + Uroporphyrinogen III ⇌ S-Adenosyl-L-homocysteine + H+ + Precorrin 1 in the cytosol. S adenosyl L methionine uroporphyrinogen III C methyltransferase, encoded by B966_RS06650.
- S-Adenosyl-L-methionine + Precorrin 1 ⇌ S-Adenosyl-L-homocysteine + dihydrosirohydrochlorin in the cytosol. S adenosyl L methionine precorrin 1 C methyltransferase, encoded by B966_RS06650.
- dihydrosirohydrochlorin + NAD+ → H+ + NADH + sirohydrochlorin in the cytosol. sirohydrochlorin dehydrogenase (NAD) (EC 1.3.1.76, 2.1.1.107), encoded by 1224933.3.526_2.peg or 1224933.3.744_1.peg.
- Fe2+ + sirohydrochlorin → 3 H+ + Siroheme in the cytosol. sirohydrochlorin ferrochelatase (EC 2.1.1.107, 1.3.1.76, 4.99.1.4), no gene assigned.